One subsystem of blankName (saracardoso/Metabolic_Models), a genome-scale metabolic model of Homo sapiens: 21 reactions and 45 genes.

- ATP + CoA + propanoate → AMP + PPi + propanoyl-CoA in the cytosol. MAR00153 (EC 6.2.1.17, 6.2.1.1, 3.1.2.2), encoded by ACSS3 or ACSS2 or ACSS1. PMID 11013297, 11013297, 10843999, 11150295, 1924964, 2009071, 7341659. Closed in the default model.
- AMP + H+ + propanoyl-CoA → CoA + propinol adenylate in the cytosol. MAR04331 (EC 6.2.1.17, 6.2.1.1), encoded by ACSS3 or ACSS2 or ACSS1. PMID 10843999, 1924964, 2009071, 2884217, 7341659. Closed in the default model.
- H2O + OAA + propanoyl-CoA → 2-methylcitrate + CoA + H+ in the cytosol. MAR08078, no gene assigned.
- 2-oxobutyrate + CoA + NAD+ → CO2 + NADH + propanoyl-CoA in the mitochondria. MAR03800 (EC 1.2.7.2), encoded by BCKDHB and DLD and DBT and BCKDHA. PMID 2649080, 283398, 3718468, 9381974. Closed in the default model.
- FAD + propanoyl-CoA → acrylyl-CoA + FADH2 in the mitochondria. MAR03212 (EC 1.3.99.3), encoded by ACAD10 or ACADM or ACADS or ACAD8 or ACAD9 or ACADSB or ACAD11. Closed in the default model.
- AMP + PPi + propanoyl-CoA → ATP + CoA + propanoate in the mitochondria. MAR03797 (EC 6.2.1.17), encoded by ACSS3 or ACSS2 or ACSS1. PMID 10843999, 11150295, 1924964, 2009071, 7341659. Closed in the default model.
- ATP + H+ + propanoate → PPi + propinol adenylate in the mitochondria. MAR04460 (EC 6.2.1.1, 6.2.1.17), encoded by ACSS3 or ACSS2 or ACSS1. PMID 10843999, 1924964, 2009071, 2884217, 7341659. Closed in the default model.
- 2 propanoyl-CoA ⇌ CoA + 2-Methyl-3-Oxo-Valeryl Coenzyme A in the mitochondria. Formation of 2-Methyl-3-Oxo-Valeryl Coa (EC 2.3.1.9), encoded by ACAT1.
- H2O + 2-Methyl-3-Oxo-Valeryl Coenzyme A → CoA + H+ + 2-Methyl-3-Oxo-Valerate in the mitochondria. Formation of 2-Methyl-3-Oxo-Valerate, no gene assigned.
- H+ + malonyl-CoA → acetyl-CoA + CO2 in the cytosol. MAR04105 (EC 4.1.1.9), encoded by MLYCD. PMID 101148, 10455107, 15003260, 4180063, 4731972, 5578610, 9869665.
- H+ + malonyl-CoA → acetyl-CoA + CO2 in the mitochondria. MAR04106 (EC 4.1.1.9), encoded by MLYCD. PMID 101148, 10455107, 15003260, 4180063, 4731972, 5578610, 9869665.
- H+ + malonyl-CoA → acetyl-CoA + CO2 in the peroxisome. MAR04107 (EC 4.1.1.9), encoded by MLYCD. PMID 101148, 10455107, 15003260, 4180063, 4731972, 5578610, 9869665.
- ATP + H+ + propanoate → PPi + propinol adenylate in the cytosol. MAR04459 (EC 6.2.1.1, 6.2.1.17), encoded by ACSS3 or ACSS2 or ACSS1. PMID 10843999, 1924964, 2009071, 2884217, 7341659. Closed in the default model.
- acetoacetate + H+ → acetone + CO2 in the mitochondria. MAR04464 (EC 4.1.1.4), no gene assigned. PMID 4076528, 4624981, 963888.
- 3-hydroxypropionyl-CoA + H2O → CoA + H+ + hydracrylate in the mitochondria. MAR04741 (EC 3.1.2.4), encoded by HIBCH. PMID 10989434, 8188708, 8824301.
- hydracrylate + NAD+ → 3-oxopropanoate + H+ + NADH in the mitochondria. MAR04497 (EC 1.1.1.59), encoded by DHCR24. PMID 13672942.
- 3-oxopropanoate + CoA + NAD+ → acetyl-CoA + CO2 + NADH in the mitochondria. MAR04282 (EC 1.2.1.18, 1.2.1.27), encoded by ALDH6A1. PMID 10989432, 1527093, 2768248, 4285894.
- 2 H+ + malonyl-CoA + NADPH → H2O + NADP+ + 3-oxopropionyl-CoA in the mitochondria. MAR09803, no gene assigned. Closed in the default model.
- 3-hydroxypropionyl-CoA + NADP+ → H+ + NADPH + 3-oxopropionyl-CoA in the mitochondria. MAR09804 (EC 1.1.1.-), encoded by HSD17B14 or HSD3B7 or DHRS2 or HTATIP2 or RDH10 or MDH1B or RDH12 or CBR4 or CTBP1 or RDH13 or BDH2 or HSD11B1L or SDR9C7 or SDR16C5 or HSD11B2 or SDR42E2 or SDR42E1 or WWOX or AKR1C1 or ADH5 or AKR1B10 or HSD17B11 or AKR1C4 or HSD17B8 or AKR1B15 or RDH14. Closed in the default model.
- ATP + CoA + propanoate → ADP + Pi + propanoyl-CoA in the cytosol. Acetate Coenzyme A Ligase (ADP-Forming) (EC 6.2.1.13), encoded by ACSS2. PMID 10843999.
- H+ + NADH + 2-Methyl-3-Oxo-Valerate ⇌ NAD+ + 2-Methyl-3-Hydroxy-Valerate in the cytosol. Formation of 2-Methyl-3-Hydroxy-Valerate, no gene assigned.

Subsystem: Propanoate metabolism